FATTY ACID METABOLISM in an organism or community that the file does not name (part 3 of 8)
Subsystem of AUG15_reduced_model_CF_ZeLa_P8_Bio144 (LewisLabUCSD/iCHO3K), a genome-scale metabolic model of an organism or community that the file does not name. It holds 1278 reactions and 122 genes.

326. Enoyl Coenzyme A Hydratase
   8 h2o + 8 coenzyme a + 8 nicotinamide adenine dinucleotide + 4 flavin adenine dinucleotide oxidized + stearidonyl coenzyme a → 9 acetyl-coa + 8 proton + 8 nicotinamide adenine dinucleotide - reduced + 4 flavin adenine dinucleotide reduced  (mitochondrion)
   Genes: Hsd17b10 or Acadvl or Acadl or Acadm or Echs1 or Hadhb or Acaa2 or Acad9

327. Enoyl Coenzyme A Hydratase
   9 h2o + 9 coenzyme a + 9 nicotinamide adenine dinucleotide + 4 flavin adenine dinucleotide oxidized + timnodonyl coenzyme a → 10 acetyl-coa + 9 proton + 9 nicotinamide adenine dinucleotide - reduced + 4 flavin adenine dinucleotide reduced  (mitochondrion)
   Genes: Hsd17b10 or Acadvl or Acadl or Acadm or Echs1 or Hadhb or Acaa2 or Acad9

328. Fatty Acid Beta Oxidation (C22:5->C22:6), Mitochondrial
   flavin adenine dinucleotide oxidized + docosa-4,7,10,13,16-pentaenoyl coenzyme a → flavin adenine dinucleotide reduced + 2,4,7,10,13,16-docosahexenoyl coenzyme a  (mitochondrion)
   Genes: Acadvl

329. Fatty Acid Beta Oxidation (C22:6->C22:5), Mitochondrial
   proton + nicotinamide adenine dinucleotide phosphate - reduced + 2,4,7,10,13,16-docosahexenoyl coenzyme a → nicotinamide adenine dinucleotide phosphate + 3,7,10,13,16-docosapentenoyl coenzyme a  (mitochondrion)
   Genes: Decr1

330. Isomerization (C22:5), Mitochondrial
   3,7,10,13,16-docosapentenoyl coenzyme a → 2,7,10,13,16-docosapentenoyl coenzyme a  (mitochondrion)
   Genes: Eci1

331. Fatty Acid Beta Oxidation (C22:5->C20:4), Mitochondrial
   h2o + coenzyme a + nicotinamide adenine dinucleotide + 2,7,10,13,16-docosapentenoyl coenzyme a → acetyl-coa + proton + nicotinamide adenine dinucleotide - reduced + 5,8,11,14-eicosatetraenoyl coenzyme a  (mitochondrion)
   Genes: Hadha and Hadhb

332. Fatty Acid Beta Oxidation (C20:4->C18:4), Mitochondrial
   h2o + coenzyme a + nicotinamide adenine dinucleotide + flavin adenine dinucleotide oxidized + 5,8,11,14-eicosatetraenoyl coenzyme a → acetyl-coa + proton + nicotinamide adenine dinucleotide - reduced + flavin adenine dinucleotide reduced + (3Z,6Z,9Z,12Z)-octadecatetraenoyl-CoA  (mitochondrion)
   Genes: (Acadvl or Acadl) and Hadha and Hadhb

333. Enoyl Coenzyme A Hydratase
   10 h2o + 10 coenzyme a + 10 nicotinamide adenine dinucleotide + 5 flavin adenine dinucleotide oxidized + docosa-4,7,10,13,16-pentaenoyl coenzyme a → 11 acetyl-coa + 10 proton + 10 nicotinamide adenine dinucleotide - reduced + 5 flavin adenine dinucleotide reduced  (mitochondrion)
   Genes: Hsd17b10 or Acadvl or Acadl or Acadm or Echs1 or Hadhb or Acaa2 or Acad9

334. carnitine O-palmitoyltransferase
   docosa-4,7,10,13,16-pentaenoyl coenzyme a + l-carnitine ⇌ coenzyme a + Docosa-4,7,10,13,16-pentaenoyl carnitine  (cytosol)
   Genes: Cpt1c or Cpt1b or Cpt1a

335. acyl-CoA thioesterase (C22:4)
   h2o + adrenyl coenzyme a → proton + coenzyme a + adrenic acid  (cytosol)
   Genes: Acot7 or Acot11 or Acot13 or LOC100773433

336. fatty-acid--CoA ligase
   atp c10h12n5o13p3 + coenzyme a + adrenic acid → amp c10h12n5o7p + diphosphate + adrenyl coenzyme a  (cytosol)
   Genes: Acsl1 or Acsl3 or Slc27a2 or Slc27a2 or Acsl4 or Acsl6 or LOC100772169 or Acsbg2 or Acsl5 or LOC100773414

337. Very-Long-Chain 3-Oxoacyl Coenzyme A Synthase
   proton + adrenyl coenzyme a + malonyl coa c24h33n7o19p3s → co2 + coenzyme a + 3-oxo-tetracosa-9,12,15,18-all-cis-tetraenoyl-coa  (cytosol)
   Genes: Elovl5 or Elovl1 or Elovl4 or Elovl3 or Elovl7 or LOC100763438 or Elovl2

338. RE3154
   proton + nicotinamide adenine dinucleotide phosphate - reduced + 3-oxo-tetracosa-9,12,15,18-all-cis-tetraenoyl-coa ⇌ nicotinamide adenine dinucleotide phosphate + 3(s)-hydroxy-tetracosa-12,15,18,21-all-cis-tetraenoyl-coa  (cytosol)

339. RE3175
   proton + nicotinamide adenine dinucleotide phosphate - reduced + 3-oxo-tetracosa-12,15,18,21-all-cis-tetraenoyl-coa ⇌ nicotinamide adenine dinucleotide phosphate + 3(s)-hydroxy-tetracosa-12,15,18,21-all-cis-tetraenoyl-coa  (cytosol)

340. RE3176
   3(s)-hydroxy-tetracosa-12,15,18,21-all-cis-tetraenoyl-coa ⇌ h2o + trans,cis,cis,cis,cis-2,12,15,18,21-tetracosapentaenoyl-coa  (cytosol)

341. RE3173
   proton + nicotinamide adenine dinucleotide phosphate - reduced + trans,cis,cis,cis,cis-2,12,15,18,21-tetracosapentaenoyl-coa ⇌ nicotinamide adenine dinucleotide phosphate + all-cis-12,15,18,21-tetracosatetraenoyl-coa  (cytosol)

342. Long-Chain-Fatty-Acid Coenzyme A Ligase
   atp c10h12n5o13p3 + coenzyme a + 12z,15z,18z,21z-tetracosatetraenoic acid ⇌ amp c10h12n5o7p + diphosphate + all-cis-12,15,18,21-tetracosatetraenoyl-coa  (cytosol)
   Genes: Acsl4 or Acsbg1 or Acsl3 or Acsbg2 or Slc27a2 or Acsl1 or Acsl6 or Acsl5

343. Palmitoyl Coenzyme A Hydrolase
   h2o + all-cis-12,15,18,21-tetracosatetraenoyl-coa → proton + coenzyme a + 12z,15z,18z,21z-tetracosatetraenoic acid  (cytosol)
   Genes: LOC100753222 or LOC100753824 or Acot7 or Baat or LOC100756541 or Them5 or Them4 or LOC100772859 or LOC100773433 or LOC118238884

344. Carnitine O-Palmitoyltransferase
   l-carnitine + all-cis-12,15,18,21-tetracosatetraenoyl-coa ⇌ coenzyme a + 12z,15z,18z,21z-tetracosatetraenoylcarnitine  (cytosol)
   Genes: Cpt1a or Cpt1c or Cpt1b

345. fatty acid biosynthesis (n-C10:0ACP)
   3 proton + 2 nicotinamide adenine dinucleotide phosphate - reduced + octanoyl-acp + malonyl coa c24h33n7o19p3s → h2o + co2 + 2 nicotinamide adenine dinucleotide phosphate + coenzyme a + decanoyl-acp  (cytosol)
   Genes: Fasn

346. 3-oxoacyl-[acyl-carrier-protein] synthase (n-C12:0), EC 2.3.1.86
   proton + malonyl-[acyl-carrier protein] + decanoyl-acp → co2 + acyl carrier protein + 3-oxododecanoyl-[acyl-carrier protein]  (cytosol)
   Genes: Fasn

347. 3-oxoacyl-[acyl-carrier-protein] reductase (n-C12:0), EC 1.1.1.100, 2.3.1.-, 2.3.1.85
   proton + nicotinamide adenine dinucleotide phosphate - reduced + 3-oxododecanoyl-[acyl-carrier protein] → nicotinamide adenine dinucleotide phosphate + (r)-3-hydroxydodecanoyl-[acyl-carrier protein]  (cytosol)
   Genes: Fasn

348. (3R)-3-Hydroxybutanoyl-[Acyl-Carrier-Protein] Hydro-Lyase Fatty Acid Biosynthesis, EC 2.3.1.-, 2.3.1.85, 2.3.1.86
   (r)-3-hydroxydodecanoyl-[acyl-carrier protein] → h2o + trans-dodec-2-enoyl-[acyl-carrier protein]  (cytosol)
   Genes: Fasn

349. enoyl-[acyl-carrier-protein] reductase (NADPH) (n-C12:0), EC 2.3.1.86
   proton + nicotinamide adenine dinucleotide phosphate - reduced + trans-dodec-2-enoyl-[acyl-carrier protein] → nicotinamide adenine dinucleotide phosphate + dodecanoyl-acp (n-c12:0acp)  (cytosol)
   Genes: Fasn

350. 3-oxoacyl-[acyl-carrier-protein] synthase (n-C14:0), EC 2.3.1.86
   proton + malonyl-[acyl-carrier protein] + dodecanoyl-acp (n-c12:0acp) → co2 + acyl carrier protein + 3-oxotetradecanoyl-[acyl-carrier protein]  (cytosol)
   Genes: Fasn

351. 3-oxoacyl-[acyl-carrier-protein] reductase (n-C14:0), EC 1.1.1.100, 2.3.1.-, 2.3.1.85
   proton + nicotinamide adenine dinucleotide phosphate - reduced + 3-oxotetradecanoyl-[acyl-carrier protein] → nicotinamide adenine dinucleotide phosphate + (r)-3-hydroxytetradecanoyl-[acyl-carrier protein]  (cytosol)
   Genes: Fasn

352. 3-hydroxyacyl-[acyl-carrier-protein] dehydratase (n-C14:0), EC 2.3.1.-, 2.3.1.85, 2.3.1.86
   (r)-3-hydroxytetradecanoyl-[acyl-carrier protein] → h2o + trans-tetradec-2-enoyl-[acyl-carrier protein]  (cytosol)
   Genes: Fasn

353. enoyl-[acyl-carrier-protein] reductase (NADPH) (n-C14:0), EC 2.3.1.86
   proton + nicotinamide adenine dinucleotide phosphate - reduced + trans-tetradec-2-enoyl-[acyl-carrier protein] → nicotinamide adenine dinucleotide phosphate + myristoyl-acp (n-c14:0acp)  (cytosol)
   Genes: Fasn

354. 3-oxoacyl-[acyl-carrier-protein] synthase (n-C16:0), EC 2.3.1.86
   proton + malonyl-[acyl-carrier protein] + myristoyl-acp (n-c14:0acp) → co2 + acyl carrier protein + 3-oxohexadecanoyl-[acyl-carrier protein]  (cytosol)
   Genes: Fasn

355. 3-oxoacyl-[acyl-carrier-protein] reductase (n-C16:0), EC 1.1.1.100, 2.3.1.-, 2.3.1.85
   proton + nicotinamide adenine dinucleotide phosphate - reduced + 3-oxohexadecanoyl-[acyl-carrier protein] → nicotinamide adenine dinucleotide phosphate + r-3-hydroxypalmitoyl-[acyl-carrier protein]  (cytosol)
   Genes: Fasn

356. 3-hydroxyacyl-[acyl-carrier-protein] dehydratase (n-C16:0), EC 2.3.1.-, 2.3.1.85, 2.3.1.86
   r-3-hydroxypalmitoyl-[acyl-carrier protein] → h2o + trans-hexadec-2-enoyl-[acyl-carrier protein]  (cytosol)
   Genes: Fasn

357. enoyl-[acyl-carrier-protein] reductase (NADPH) (n-C16:0), EC 1.3.1.10
   proton + nicotinamide adenine dinucleotide phosphate - reduced + trans-hexadec-2-enoyl-[acyl-carrier protein] → nicotinamide adenine dinucleotide phosphate + palmitoyl-acp (n-c16:0acp)  (cytosol)
   Genes: Fasn

358. 3-oxoacyl-[acyl-carrier-protein] synthase (n-C18:0), EC 2.3.1.41
   proton + malonyl-[acyl-carrier protein] + palmitoyl-acp (n-c16:0acp) → co2 + acyl carrier protein + 3-oxooctadecanoyl-[acyl-carrier protein]  (cytosol)
   Genes: Fasn

359. 3-oxoacyl-[acyl-carrier-protein] reductase (n-C18:0), EC 1.1.1.100
   proton + nicotinamide adenine dinucleotide phosphate - reduced + 3-oxooctadecanoyl-[acyl-carrier protein] → nicotinamide adenine dinucleotide phosphate + (r)-3-hydroxyoctadecanoyl-[acyl-carrier protein]  (cytosol)
   Genes: Fasn

360. 3-hydroxyacyl-[acyl-carrier-protein] dehydratase (n-C18:0), EC 2.3.1.-, 4.2.1.-, 4.2.1.61
   (r)-3-hydroxyoctadecanoyl-[acyl-carrier protein] → h2o + trans-octadec-2-enoyl-[acyl-carrier protein]  (cytosol)
   Genes: Fasn

361. enoyl-[acyl-carrier-protein] reductase (NADPH) (n-C18:0), EC 1.3.1.10
   proton + nicotinamide adenine dinucleotide phosphate - reduced + trans-octadec-2-enoyl-[acyl-carrier protein] → nicotinamide adenine dinucleotide phosphate + octadecanoyl-acp (n-c18:0acp)  (cytosol)
   Genes: Fasn

362. fatty-acyl-ACP hydrolase, EC 3.1.2.14
   h2o + octadecanoyl-acp (n-c18:0acp) → proton + octadecanoate (n-c18:0) + acyl carrier protein  (cytosol)
   Genes: Fasn

363. Acetyl-CoA ACP transacylase, EC 2.3.1.-, 2.3.1.179, 2.3.1.180
   acetyl-coa + acyl carrier protein ⇌ coenzyme a + acetyl-acp  (cytosol)
   Genes: Fasn

364. Acyl-[acyl-carrier-protein]:malonyl-[acyl-carrier-protein] C-acyltransferase (decarboxylating)
   proton + malonyl-[acyl-carrier protein] + acetyl-acp → co2 + acyl carrier protein + acetoacetyl-acp  (cytosol)
   Genes: Fasn

365. Fatty-Acid Synthase
   propanoyl-coa + acyl carrier protein → coenzyme a + propanoyl-acp  (cytosol)
   Genes: Fasn

366. Fatty-Acid Synthase
   proton + malonyl-[acyl-carrier protein] + propanoyl-acp → co2 + acyl carrier protein + 3-oxopentanoyl-acp  (cytosol)
   Genes: Fasn

367. Malonyl-CoA-ACP transacylase, EC 2.3.1.-, 2.3.1.0, 2.3.1.39
   acyl carrier protein + malonyl coa c24h33n7o19p3s ⇌ coenzyme a + malonyl-[acyl-carrier protein]  (cytosol)
   Genes: Fasn

368. 3-oxoacyl-[acyl-carrier-protein] synthase (n-C10:0), EC 2.3.1.86
   proton + malonyl-[acyl-carrier protein] + octanoyl-acp → co2 + acyl carrier protein + 3-oxodecanoyl-[acyl-carrier protein]  (cytosol)
   Genes: Fasn

369. 3-oxoacyl-[acyl-carrier-protein] reductase (n-C10:0), EC 1.1.1.100, 2.3.1.-, 2.3.1.85
   proton + nicotinamide adenine dinucleotide phosphate - reduced + 3-oxodecanoyl-[acyl-carrier protein] → nicotinamide adenine dinucleotide phosphate + (r)-3-hydroxydecanoyl-[acyl-carrier protein]  (cytosol)
   Genes: Fasn

370. 3-hydroxyacyl-[acyl-carrier-protein] dehydratase (n-C10:0), EC 2.3.1.-, 2.3.1.85, 2.3.1.86
   (r)-3-hydroxydecanoyl-[acyl-carrier protein] → h2o + trans-dec-2-enoyl-[acyl-carrier protein]  (cytosol)
   Genes: Fasn

371. enoyl-[acyl-carrier-protein] reductase (NADPH) (n-C10:0), EC 2.3.1.86
   proton + nicotinamide adenine dinucleotide phosphate - reduced + trans-dec-2-enoyl-[acyl-carrier protein] → nicotinamide adenine dinucleotide phosphate + decanoyl-acp  (cytosol)
   Genes: Fasn

372. fatty-acid biosynthesis (n-C12:0ACP)
   3 proton + 2 nicotinamide adenine dinucleotide phosphate - reduced + decanoyl-acp + malonyl coa c24h33n7o19p3s → h2o + co2 + 2 nicotinamide adenine dinucleotide phosphate + coenzyme a + dodecanoyl-acp (n-c12:0acp)  (cytosol)
   Genes: Fasn

373. fatty-acyl-ACP hydrolase
   h2o + dodecanoyl-acp (n-c12:0acp) → proton + dodecanoate (n-c12:0) + acyl carrier protein  (cytosol)
   Genes: Fasn or Olah

374. fatty-acid--CoA ligase (n-C12:0)
   atp c10h12n5o13p3 + coenzyme a + dodecanoate (n-c12:0) → amp c10h12n5o7p + diphosphate + dodecanoyl-coa (n-c12:0coa)  (cytosol)
   Genes: Acsl1 or Acsl3

375. Production of Dodecanoylcarnitine
   l-carnitine + dodecanoyl-coa (n-c12:0coa) ⇌ coenzyme a + Lauroylcarnitine  (cytosol)
   Genes: Cpt1a or Cpt1b or Cpt1c

376. Fatty-Acyl Coenzyme A Synthase (N-C14:0CoA), EC 2.3.1.86
   3 proton + 2 nicotinamide adenine dinucleotide phosphate - reduced + malonyl coa c24h33n7o19p3s + dodecanoyl-coa (n-c12:0coa) → h2o + co2 + 2 nicotinamide adenine dinucleotide phosphate + coenzyme a + tetradecanoyl-coa (n-c14:0coa)  (cytosol)
   Genes: Fasn or ((Fasn and LOC100763438) and Elovl5 and Elovl2)

377. Fatty-Acyl Coenzyme A Synthase (N-C16:0CoA), EC 2.3.1.86
   3 proton + 2 nicotinamide adenine dinucleotide phosphate - reduced + malonyl coa c24h33n7o19p3s + tetradecanoyl-coa (n-c14:0coa) → h2o + co2 + 2 nicotinamide adenine dinucleotide phosphate + coenzyme a + palmitoyl-coa (n-c16:0coa)  (cytosol)
   Genes: Fasn or ((Fasn and LOC100763438) and Elovl5 and Elovl2)

378. acyl-CoA thioesterase (C16:0)
   h2o + palmitoyl-coa (n-c16:0coa) → proton + coenzyme a + hexadecanoate (n-c16:0)  (cytosol)
   Genes: Acot7 or Acot11 or Acot13 or Acot12 or Them4

379. C160 fatty acid activation
   atp c10h12n5o13p3 + coenzyme a + hexadecanoate (n-c16:0) → amp c10h12n5o7p + diphosphate + palmitoyl-coa (n-c16:0coa)  (cytosol)
   Genes: Acsl1 or Acsl3 or Acsbg1 or Acsl4 or Acsl6 or LOC100772169 or Acsbg2 or Acsl5 or LOC100773414 or Slc27a3

380. production of Palmitoylcarnitine, EC 2.3.1.21
   l-carnitine + palmitoyl-coa (n-c16:0coa) ⇌ coenzyme a + L-Palmitoylcarnitine  (cytosol)
   Genes: Cpt1c or Cpt1b or Cpt1a

381. C160 transport into the mitochondria
   L-Palmitoylcarnitine [cytosol] → L-Palmitoylcarnitine [mitochondrion]
   Genes: Slc25a20

382. Fatty-Acyl Coenzyme A Synthase (N-C18:0CoA), EC 2.3.1.86
   3 proton + 2 nicotinamide adenine dinucleotide phosphate - reduced + palmitoyl-coa (n-c16:0coa) + malonyl coa c24h33n7o19p3s → h2o + co2 + 2 nicotinamide adenine dinucleotide phosphate + coenzyme a + stearoyl-coa (n-c18:0coa)  (cytosol)
   Genes: Fasn or ((Fasn and LOC100763438) and Elovl5 and Elovl2)

383. production of stearoylcarnitine
   l-carnitine + stearoyl-coa (n-c18:0coa) ⇌ coenzyme a + stearoylcarnitine  (cytosol)
   Genes: Cpt1c or Cpt1b or Cpt1a

384. C180 transport into the mitochondria
   stearoylcarnitine [cytosol] → stearoylcarnitine [mitochondrion]
   Genes: Slc25a20

385. carnitine O-stearoyl transferase
   coenzyme a + stearoylcarnitine → l-carnitine + stearoyl-coa (n-c18:0coa)  (mitochondrion)
   Genes: Cpt2

386. Beta oxidation of long chain fatty acid
   h2o + coenzyme a + nicotinamide adenine dinucleotide + flavin adenine dinucleotide oxidized + stearoyl-coa (n-c18:0coa) → acetyl-coa + proton + nicotinamide adenine dinucleotide - reduced + flavin adenine dinucleotide reduced + palmitoyl-coa (n-c16:0coa)  (mitochondrion)
   Genes: Acadl and (Echs1 or Hadh or Hadha) and (Acaa2 or Hadhb)

387. Fatty Acid Beta Oxidation (C18->C18Oh), Mitochondrial
   h2o + flavin adenine dinucleotide oxidized + stearoyl-coa (n-c18:0coa) → flavin adenine dinucleotide reduced + 3-hydroxyoctadecanoyl-coa(4-)  (mitochondrion)
   Genes: (Acadl or Acadvl) and Hadha

388. 3-hydroxyacyl-CoA dehydratase (n-C18:0)
   h2o + trans-octadec-2-enoyl-coa ⇌ 3-hydroxyoctadecanoyl-coa(4-)  (mitochondrion)
   Genes: Hadha

389. 3-hydroxyacyl-CoA dehydrogenase (n-C18:0)
   nicotinamide adenine dinucleotide + 3-hydroxyoctadecanoyl-coa(4-) → proton + nicotinamide adenine dinucleotide - reduced + 3-oxooctadecanoyl-coa(4-)  (mitochondrion)
   Genes: Hadha or Hadh

390. acetyl-CoA C-acyltransferase (n-C18:0)
   coenzyme a + 3-oxooctadecanoyl-coa(4-) → acetyl-coa + palmitoyl-coa (n-c16:0coa)  (mitochondrion)
   Genes: Acaa2 or Hadhb

391. acyl-CoA dehydrogenase (n-C18:0)
   flavin adenine dinucleotide oxidized + stearoyl-coa (n-c18:0coa) → flavin adenine dinucleotide reduced + trans-octadec-2-enoyl-coa  (mitochondrion)
   Genes: Acadm or Acadl or Acadvl or Acad9

392. Beta oxidation fatty acid
   h2o + coenzyme a + nicotinamide adenine dinucleotide + flavin adenine dinucleotide oxidized + trans-octadec-2-enoyl-coa → acetyl-coa + proton + nicotinamide adenine dinucleotide - reduced + flavin adenine dinucleotide reduced + 7e-hexadecenoyl coenzyme a  (mitochondrion)
   Genes: (Acadl or Acadvl) and Hadha and Hadhb

393. Beta oxidation fatty acid
   h2o + coenzyme a + nicotinamide adenine dinucleotide + flavin adenine dinucleotide oxidized + 7e-hexadecenoyl coenzyme a → acetyl-coa + proton + nicotinamide adenine dinucleotide - reduced + flavin adenine dinucleotide reduced + (5E)-tetradecenoyl-CoA  (mitochondrion)
   Genes: (Acadvl or Acadl) and Hadha and Hadhb

394. Beta oxidation fatty acid
   h2o + coenzyme a + nicotinamide adenine dinucleotide + flavin adenine dinucleotide oxidized + (5E)-tetradecenoyl-CoA → acetyl-coa + proton + nicotinamide adenine dinucleotide - reduced + flavin adenine dinucleotide reduced + (3e)c12:1 fatty acyl-coa, derived from c18:1  (mitochondrion)
   Genes: Acadl and Hadha and Hadhb

395. Beta oxidation fatty acid
   h2o + coenzyme a + nicotinamide adenine dinucleotide + (3e)c12:1 fatty acyl-coa, derived from c18:1 → acetyl-coa + proton + nicotinamide adenine dinucleotide - reduced + decanoyl-coa (n-c10:0coa)  (mitochondrion)
   Genes: (Eci1 or LOC100773350 or Eci2) and Hadha and Hadhb

396. mitochondrial acyl-CoA thioesterase (C18:0), EC 3.1.2.2
   h2o + stearoyl-coa (n-c18:0coa) → coenzyme a + proton + octadecanoate (n-c18:0)  (mitochondrion)
   Genes: Acot7 or Acot12 or Acot9 or Acot13

397. Stearoyl Coenzyme A 9-Desaturase
   proton + o2 + nicotinamide adenine dinucleotide phosphate - reduced + stearoyl-coa (n-c18:0coa) → 2 h2o + nicotinamide adenine dinucleotide phosphate + (7Z)-octadecenoyl-CoA  (cytosol)
   Genes: LOC100750890 or Scd5

398. Palmitoyl Coenzyme A Hydrolase
   h2o + (7Z)-octadecenoyl-CoA → proton + coenzyme a + 7z-octadecenoic acid  (cytosol)
   Genes: LOC100753222 or LOC100753824 or Acot7 or Baat or LOC100756541 or Them5 or Them4 or LOC100772859 or LOC100773433 or LOC118238884

399. Long-Chain-Fatty-Acid Coenzyme A Ligase
   atp c10h12n5o13p3 + coenzyme a + 7z-octadecenoic acid ⇌ amp c10h12n5o7p + diphosphate + 13z-octadecenoyl coenzyme a  (cytosol)
   Genes: Acsl4 or Acsbg1 or Acsl3 or Acsbg2 or Slc27a2 or Acsl1 or Acsl6 or Acsl5

400. Long-Chain-Fatty-Acid Coenzyme A Ligase
   atp c10h12n5o13p3 + coenzyme a + 13z-octadecenoic acid ⇌ amp c10h12n5o7p + diphosphate + 13z-octadecenoyl coenzyme a  (cytosol)
   Genes: Acsl4 or Acsbg1 or Acsl3 or Acsbg2 or Slc27a2 or Acsl1 or Acsl6 or Acsl5

401. Palmitoyl Coenzyme A Hydrolase
   h2o + 13z-octadecenoyl coenzyme a → proton + coenzyme a + 13z-octadecenoic acid  (cytosol)
   Genes: LOC100753222 or LOC100753824 or Acot7 or Baat or LOC100756541 or Them5 or Them4 or LOC100772859 or LOC100773433 or LOC118238884

402. Carnitine O-Palmitoyltransferase
   l-carnitine + 13z-octadecenoyl coenzyme a ⇌ coenzyme a + octadecenoyl carnitine  (cytosol)
   Genes: Cpt1a or Cpt1c or Cpt1b

403. transport of Octadecenoyl-CoA into mitochondrial matrix
   l-carnitine + octadecenoyl-coa (n-c18:1coa) ⇌ coenzyme a + octadecenoyl carnitine  (cytosol)
   Genes: Cpt1c or Cpt1b or Cpt1a

404. C181 transport into the mitochondria
   octadecenoyl carnitine [cytosol] → octadecenoyl carnitine [mitochondrion]
   Genes: Slc25a20

405. transport of Octadecenoyl-CoA into mitochondrial matrix
   coenzyme a + octadecenoyl carnitine → l-carnitine + octadecenoyl-coa (n-c18:1coa)  (mitochondrion)
   Genes: Cpt2

406. Beta oxidation fatty acid
   h2o + coenzyme a + nicotinamide adenine dinucleotide + flavin adenine dinucleotide oxidized + octadecenoyl-coa (n-c18:1coa) → acetyl-coa + proton + nicotinamide adenine dinucleotide - reduced + flavin adenine dinucleotide reduced + 7z-hexadecenoyl coenzyme a  (mitochondrion)
   Genes: (Acadl or Acadvl) and Hadha and Hadhb

407. Beta oxidation fatty acid
   h2o + coenzyme a + nicotinamide adenine dinucleotide + flavin adenine dinucleotide oxidized + 7z-hexadecenoyl coenzyme a → acetyl-coa + proton + nicotinamide adenine dinucleotide - reduced + flavin adenine dinucleotide reduced + (5Z)-tetradecenoyl-CoA(4-)  (mitochondrion)
   Genes: (Acadvl or Acadl) and Hadha and Hadhb

408. acyl-CoA dehydrogenase (n-5,C14:1)
   flavin adenine dinucleotide oxidized + (5Z)-tetradecenoyl-CoA(4-) → flavin adenine dinucleotide reduced + trans,cis-myristo-2,5-dienoyl coenzyme a  (mitochondrion)
   Genes: Acadm or Acadl or Acadvl or Acad9

409. 3-hydroxyacyl-CoA dehydratase (n-5,C14:1)
   h2o + trans,cis-myristo-2,5-dienoyl coenzyme a ⇌ (3S,5Z)-3-hydroxytetradec-5-enoyl-CoA(4-)  (mitochondrion)
   Genes: Hadha

410. 3-hydroxyacyl-CoA dehydrogenase (n-5,C14:1)
   nicotinamide adenine dinucleotide + (3S,5Z)-3-hydroxytetradec-5-enoyl-CoA(4-) → proton + nicotinamide adenine dinucleotide - reduced + 3-oxomyrist-5-enoyl coenzyme a  (mitochondrion)
   Genes: Hadha

411. acetyl-CoA C-acyltransferase (n-5,C14:1)
   coenzyme a + 3-oxomyrist-5-enoyl coenzyme a → acetyl-coa + 3Z-dodecenoyl-CoA  (mitochondrion)
   Genes: Acaa2 or Hadhb

412. acyl-CoA dehydrogenase (n-7,C16:1)
   flavin adenine dinucleotide oxidized + 7z-hexadecenoyl coenzyme a → flavin adenine dinucleotide reduced + trans,cis-hexadeca-2,7-dienoyl coenzyme a  (mitochondrion)
   Genes: Acadl or Acadvl or Acad9

413. 3-hydroxyacyl-CoA dehydratase (n-7,C16:1)
   h2o + trans,cis-hexadeca-2,7-dienoyl coenzyme a ⇌ (s)-3-hydroxy-7-hexadecenoyl coenzyme a  (mitochondrion)
   Genes: Hadha

414. 3-hydroxyacyl-CoA dehydrogenase (n-7,C16:1)
   nicotinamide adenine dinucleotide + (s)-3-hydroxy-7-hexadecenoyl coenzyme a → proton + nicotinamide adenine dinucleotide - reduced + (7Z)-3-oxohexadecenoyl-CoA(4-)  (mitochondrion)
   Genes: Hadha

415. acetyl-CoA C-acyltransferase (n-7,C16:1)
   coenzyme a + (7Z)-3-oxohexadecenoyl-CoA(4-) → acetyl-coa + (5Z)-tetradecenoyl-CoA(4-)  (mitochondrion)
   Genes: Acaa2 or Hadhb

416. Long-Chain-Acyl Coenzyme A Dehydrogenase
   flavin adenine dinucleotide oxidized + octadecenoyl-coa (n-c18:1coa) → flavin adenine dinucleotide reduced + (2E,9Z)-octadecadienoyl-CoA(4-)  (mitochondrion)
   Genes: Acadl or Acad9

417. Enoyl Coenzyme A Hydratase
   h2o + (2E,9Z)-octadecadienoyl-CoA(4-) → (s)-3-hydroxy-11-cis-octadecenoyl coenzyme a  (mitochondrion)
   Genes: Hadha or Echs1

418. 3-Hydroxyacyl Coenzyme A Dehydrogenase
   nicotinamide adenine dinucleotide + (s)-3-hydroxy-11-cis-octadecenoyl coenzyme a → proton + nicotinamide adenine dinucleotide - reduced + (11Z)-3-oxooctadecenoyl-CoA  (mitochondrion)
   Genes: Hsd17b10 or Hadha or Hadh

419. Acetyl Coenzyme A C-Acyltransferase
   coenzyme a + (11Z)-3-oxooctadecenoyl-CoA → acetyl-coa + hexadec-2-enoyl-CoA  (mitochondrion)
   Genes: Hadha or Hadhb or Acaa2

420. acyl-CoA dehydrogenase (n-9,C16:1)
   flavin adenine dinucleotide oxidized + hexadec-2-enoyl-CoA ⇌ flavin adenine dinucleotide reduced + trans,cis-hexadeca-2,9-dienoyl coenzyme a  (mitochondrion)
   Genes: Acadm or Acadl or Acadvl or Acad9

421. 3-hydroxyacyl-CoA dehydratase (n-9,C16:1)
   h2o + trans,cis-hexadeca-2,9-dienoyl coenzyme a ⇌ (S)-3-hydroxy-(9Z)-hexadecenoyl-CoA  (mitochondrion)
   Genes: Echs1 or Hadha or Ehhadh

422. 3-hydroxyacyl-CoA dehydrogenase (n-9,C16:1)
   nicotinamide adenine dinucleotide + (S)-3-hydroxy-(9Z)-hexadecenoyl-CoA ⇌ proton + nicotinamide adenine dinucleotide - reduced + 3-ketopalmitoleoyl-CoA  (mitochondrion)
   Genes: Hadha or Ehhadh or Hadh or Hsd17b10 or Hadhb

423. mitochondrial acyl-CoA thioesterase (C16:1)
   h2o + hexadec-2-enoyl-CoA → coenzyme a + proton + hexadecenoate (n-c16:1)  (mitochondrion)
   Genes: Acot7 or Acot9 or Acot13 or Them4 or Them5 or Acot11

424. Long-Chain-Fatty-Acid- Coenzyme A Ligase
   coenzyme a + atp c10h12n5o13p3 + hexadecenoate (n-c16:1) → amp c10h12n5o7p + diphosphate + hexadec-2-enoyl-CoA  (mitochondrion)
   Genes: Acsl3

425. Beta oxidation fatty acid
   h2o + coenzyme a + nicotinamide adenine dinucleotide + hexadec-2-enoyl-CoA → acetyl-coa + proton + nicotinamide adenine dinucleotide - reduced + tetradecanoyl-coa (n-c14:0coa)  (mitochondrion)
   Genes: Hadha and Hadhb

426. 3-hydroxyacyl-CoA dehydratase (n-c18:1(n-7))
   h2o + (2E,9Z)-octadecadienoyl-CoA(4-) ⇌ (S)-3-hyroxy-(9Z)-octadecenoyl-CoA  (mitochondrion)
   Genes: Hadha or Echs1 or Ehhadh

427. 3-hydroxyacyl-CoA dehydrogenase (n-c18:1(n-7))
   nicotinamide adenine dinucleotide + (S)-3-hyroxy-(9Z)-octadecenoyl-CoA → proton + nicotinamide adenine dinucleotide - reduced + 3-oxo-(9Z)-octadecenoyl-CoA  (mitochondrion)
   Genes: Hadha or Ehhadh or Hadh or Hsd17b10 or Hadhb

428. acetyl-CoA C-acyltransferase (n-9,C18:1)
   coenzyme a + 3-oxo-(9Z)-octadecenoyl-CoA → acetyl-coa + 7z-hexadecenoyl coenzyme a  (mitochondrion)
   Genes: Acaa2 or Hadhb

429. acetyl-CoA C-acyltransferase (n-c18:1(n-7))
   coenzyme a + 3-oxo-(9Z)-octadecenoyl-CoA → acetyl-coa + hexadec-2-enoyl-CoA  (mitochondrion)
   Genes: Acaa2 or Hadhb or Scp2

430. Very-Long-Chain 3-Oxoacyl Coenzyme A Synthase
   proton + malonyl coa c24h33n7o19p3s + (7Z)-octadecenoyl-CoA → co2 + coenzyme a + (9Z)-3-oxoicosenoyl-CoA(4-)  (cytosol)
   Genes: Elovl5 or Elovl1 or Elovl4 or Elovl3 or Elovl7 or LOC100763438 or Elovl2

431. Very-Long-Chain 3-Oxoacyl Coenzyme A Reductase
   proton + nicotinamide adenine dinucleotide phosphate - reduced + (9Z)-3-oxoicosenoyl-CoA(4-) → nicotinamide adenine dinucleotide phosphate + 3(s)-hydroxy-9-cis-eicosenoyl coenzyme a  (cytosol)
   Genes: Hsd17b12

432. Very-Long-Chain (3R)-3-Hydroxyacyl Coenzyme A Dehydratase
   3(s)-hydroxy-9-cis-eicosenoyl coenzyme a → h2o + trans,cis-2,9-eicosadienoyl coenzyme a  (cytosol)
   Genes: Hacd3 or Higd2a or Hacd1 or Hacd4 or Hacd2

433. Very-Long-Chain Enoyl Coenzyme A Reductase
   proton + nicotinamide adenine dinucleotide phosphate - reduced + trans,cis-2,9-eicosadienoyl coenzyme a → nicotinamide adenine dinucleotide phosphate + 9z-eicosenoyl coenzyme a  (cytosol)
   Genes: Tecr or Tecrl

434. Long-Chain-Fatty-Acid Coenzyme A Ligase
   atp c10h12n5o13p3 + coenzyme a + 9z-eicosenoic acid ⇌ amp c10h12n5o7p + diphosphate + 9z-eicosenoyl coenzyme a  (cytosol)
   Genes: Acsl4 or Acsbg1 or Acsl3 or Acsbg2 or Slc27a2 or Acsl1 or Acsl6 or Acsl5

435. Palmitoyl Coenzyme A Hydrolase
   h2o + 9z-eicosenoyl coenzyme a → proton + coenzyme a + 9z-eicosenoic acid  (cytosol)
   Genes: LOC100753222 or LOC100753824 or Acot7 or Baat or LOC100756541 or Them5 or Them4 or LOC100772859 or LOC100773433 or LOC118238884

436. Very-Long-Chain 3-Oxoacyl Coenzyme A Synthase
   proton + malonyl coa c24h33n7o19p3s + 9z-eicosenoyl coenzyme a → co2 + coenzyme a + 3-oxo-11cis-docosenoyl coenzyme a  (cytosol)
   Genes: Elovl5 or Elovl1 or Elovl4 or Elovl3 or Elovl7 or LOC100763438 or Elovl2

437. Very-Long-Chain 3-Oxoacyl Coenzyme A Reductase
   proton + nicotinamide adenine dinucleotide phosphate - reduced + 3-oxo-11cis-docosenoyl coenzyme a → nicotinamide adenine dinucleotide phosphate + 3(s)-hydroxy-11cis-docosenoyl coenzyme a  (cytosol)
   Genes: Hsd17b12

438. Very-Long-Chain (3R)-3-Hydroxyacyl Coenzyme A Dehydratase
   3(s)-hydroxy-11cis-docosenoyl coenzyme a → h2o + trans,cis-2,11-docosadienoyl coenzyme a  (cytosol)
   Genes: Hacd3 or Higd2a or Hacd1 or Hacd4 or Hacd2

439. Very-Long-Chain Enoyl Coenzyme A Reductase
   proton + nicotinamide adenine dinucleotide phosphate - reduced + trans,cis-2,11-docosadienoyl coenzyme a → nicotinamide adenine dinucleotide phosphate + 11z-docosenoyl coenzyme a  (cytosol)
   Genes: Tecr or Tecrl

440. Long-Chain-Fatty-Acid Coenzyme A Ligase
   atp c10h12n5o13p3 + coenzyme a + 11z-docosenoic acid ⇌ amp c10h12n5o7p + diphosphate + 11z-docosenoyl coenzyme a  (cytosol)
   Genes: Acsl4 or Acsbg1 or Acsl3 or Acsbg2 or Slc27a2 or Acsl1 or Acsl6 or Acsl5

441. Palmitoyl Coenzyme A Hydrolase
   h2o + 11z-docosenoyl coenzyme a → proton + coenzyme a + 11z-docosenoic acid  (cytosol)
   Genes: LOC100753222 or LOC100753824 or Acot7 or Baat or LOC100756541 or Them5 or Them4 or LOC100772859 or LOC100773433 or LOC118238884

442. Carnitine O-Palmitoyltransferase
   l-carnitine + 11z-docosenoyl coenzyme a ⇌ coenzyme a + docosenoylcarnitine(11)  (cytosol)
   Genes: Cpt1a or Cpt1c or Cpt1b

443. Carnitine O-Palmitoyltransferase
   l-carnitine + 9z-eicosenoyl coenzyme a ⇌ coenzyme a + eicosenoylcarnitine(11)  (cytosol)
   Genes: Cpt1a or Cpt1c or Cpt1b

444. Carnitine O-Palmitoyltransferase
   l-carnitine + (7Z)-octadecenoyl-CoA ⇌ coenzyme a + octadecenoylcarnitine(11)  (cytosol)
   Genes: Cpt1a or Cpt1c or Cpt1b

445. acyl-CoA thioesterase (C18:0)
   h2o + stearoyl-coa (n-c18:0coa) → proton + coenzyme a + octadecanoate (n-c18:0)  (cytosol)
   Genes: Acot7 or Acot11 or Acot13 or LOC100773433

446. C180 fatty acid activation
   atp c10h12n5o13p3 + coenzyme a + octadecanoate (n-c18:0) → amp c10h12n5o7p + diphosphate + stearoyl-coa (n-c18:0coa)  (cytosol)
   Genes: Acsl1 or Acsl3 or Acsbg1 or Acsl4 or Acsl6 or LOC100772169 or Acsbg2 or Acsl5 or LOC100773414 or Slc27a3

447. RE0565, EC 2.3.1.199
   proton + stearoyl-coa (n-c18:0coa) + malonyl coa c24h33n7o19p3s → co2 + coenzyme a + 3-oxoicosanoyl-coa(4-)  (cytosol)
   Genes: Elovl4 or LOC100763438 or Elovl5 or Elovl2

448. RE0566
   proton + nicotinamide adenine dinucleotide phosphate - reduced + 3-oxoicosanoyl-coa(4-) ⇌ nicotinamide adenine dinucleotide phosphate + 3-hydroxyeicosanoyl-coa (4-)  (cytosol)

449. RE0567
   3-hydroxyeicosanoyl-coa (4-) ⇌ h2o + trans-2-icosenoyl-CoA(4-)  (cytosol)

450. RE0568
   proton + nicotinamide adenine dinucleotide phosphate - reduced + trans-2-icosenoyl-CoA(4-) ⇌ nicotinamide adenine dinucleotide phosphate + arachidyl coenzyme a  (cytosol)
   Genes: Rpl14

451. carnitine transferase
   arachidyl coenzyme a + l-carnitine ⇌ coenzyme a + arachidyl carnitine  (cytosol)
   Genes: Cpt1c or Cpt1b or Cpt1a

452. transport into the mitochondria (carnitine)
   arachidyl carnitine [cytosol] → arachidyl carnitine [mitochondrion]
   Genes: Slc25a20

453. carnitine transferase
   coenzyme a + arachidyl carnitine → l-carnitine + arachidyl coenzyme a  (mitochondrion)
   Genes: Cpt2

454. Beta oxidation of long chain fatty acid
   h2o + coenzyme a + nicotinamide adenine dinucleotide + flavin adenine dinucleotide oxidized + arachidyl coenzyme a → acetyl-coa + proton + nicotinamide adenine dinucleotide - reduced + flavin adenine dinucleotide reduced + stearoyl-coa (n-c18:0coa)  (mitochondrion)
   Genes: Acadm or Acadl or (Acadvl and Hadha and Hadhb and Decr1 and Eci1) or LOC100773350 or Eci2

455. acyl-CoA dehydrogenase (n-C20:0)
   flavin adenine dinucleotide oxidized + arachidyl coenzyme a → flavin adenine dinucleotide reduced + trans-2-icosenoyl-CoA(4-)  (mitochondrion)
   Genes: Acadm or Acadl or Acadvl or Acad9

456. 3-hydroxyacyl-CoA dehydratase (n-C20:0)
   h2o + trans-2-icosenoyl-CoA(4-) ⇌ 3-hydroxyeicosanoyl-coa (4-)  (mitochondrion)
   Genes: Hadha

457. 3-hydroxyacyl-CoA dehydrogenase (n-C20:0)
   nicotinamide adenine dinucleotide + 3-hydroxyeicosanoyl-coa (4-) → proton + nicotinamide adenine dinucleotide - reduced + 3-oxoicosanoyl-coa(4-)  (mitochondrion)
   Genes: Hadha or Hadh

458. acetyl-CoA C-acyltransferase (n-C20:0)
   coenzyme a + 3-oxoicosanoyl-coa(4-) → acetyl-coa + stearoyl-coa (n-c18:0coa)  (mitochondrion)
   Genes: Acaa2 or Hadhb

459. RE0577
   h2o + arachidyl coenzyme a ⇌ coenzyme a + proton + arachidate  (mitochondrion)
   Genes: LOC100772859 or Acot7

460. acyl-CoA thioesterase (C20:0)
   h2o + arachidyl coenzyme a → proton + coenzyme a + arachidic acid  (cytosol)
   Genes: Acot7 or Acot13 or LOC100773433

461. fatty-acid--CoA ligase
   atp c10h12n5o13p3 + coenzyme a + arachidic acid → amp c10h12n5o7p + diphosphate + arachidyl coenzyme a  (cytosol)
   Genes: Acsl1 or Acsl3 or Acsl4 or Acsl5 or Acsl6 or Acsbg2 or LOC100773414

462. Very-Long-Chain 3-Oxoacyl Coenzyme A Synthase
   proton + palmitoyl-coa (n-c16:0coa) + malonyl coa c24h33n7o19p3s → co2 + coenzyme a + 3-oxooctadecanoyl-coa(4-)  (cytosol)
   Genes: LOC100763438 or Elovl1 or Elovl7

463. RE0581, EC 1.1.1.211, 1.1.1.330
   proton + nicotinamide adenine dinucleotide phosphate - reduced + 3-oxooctadecanoyl-coa(4-) ⇌ nicotinamide adenine dinucleotide phosphate + 3-hydroxyoctadecanoyl-coa(4-)  (cytosol)

464. Very-Long-Chain (3R)-3-Hydroxyacyl Coenzyme A Dehydratase
   3-hydroxyoctadecanoyl-coa(4-) → h2o + trans-octadec-2-enoyl-coa  (cytosol)
   Genes: Hacd3 or Higd2a or Hacd1 or Hacd4 or Hacd2

465. acyl-CoA thioesterase (C18:12)
   h2o + trans-octadec-2-enoyl-coa → proton + coenzyme a + elaidic acid  (cytosol)
   Genes: Acot7 or Acot11 or Acot13 or Acot12 or Them4

466. fatty-acid--CoA ligase
   atp c10h12n5o13p3 + coenzyme a + elaidic acid → amp c10h12n5o7p + diphosphate + trans-octadec-2-enoyl-coa  (cytosol)
   Genes: Acsl1 or Acsl3 or Acsbg1 or Acsl4 or Acsl6 or LOC100772169 or Acsbg2 or Acsl5 or LOC100773414 or Slc27a3

467. carnitine O-palmitoyltransferase
   l-carnitine + trans-octadec-2-enoyl-coa ⇌ coenzyme a + elaidic carnitine  (cytosol)
   Genes: Cpt1c or Cpt1b or Cpt1a

468. transport into the mitochondria (carnitine)
   elaidic carnitine [cytosol] → elaidic carnitine [mitochondrion]
   Genes: Slc25a20

469. carnitine fatty-acyl transferase (elaidic carnitine)
   coenzyme a + elaidic carnitine → l-carnitine + trans-octadec-2-enoyl-coa  (mitochondrion)
   Genes: Cpt2

470. Carnitine O-Palmitoyltransferase
   l-carnitine + 9e-octadecenoic acid ⇌ coenzyme a + elaidic carnitine  (cytosol)
   Genes: Cpt1a or Cpt1c or Cpt1b

471. Long-Chain-Fatty-Acid Coenzyme A Ligase
   atp c10h12n5o13p3 + coenzyme a + elaidic acid ⇌ amp c10h12n5o7p + diphosphate + 9e-octadecenoic acid  (cytosol)
   Genes: Acsl4 or Acsbg1 or Acsl3 or Acsbg2 or Slc27a2 or Acsl1 or Acsl6 or Acsl5

472. Palmitoyl Coenzyme A Hydrolase
   h2o + 9e-octadecenoic acid → proton + coenzyme a + elaidic acid  (cytosol)
   Genes: LOC100753222 or LOC100753824 or Acot7 or Baat or LOC100756541 or Them5 or Them4 or LOC100772859 or LOC100773433 or LOC118238884

473. Stearoyl Coenzyme A 9-Desaturase
   proton + o2 + nicotinamide adenine dinucleotide phosphate - reduced + palmitoyl-coa (n-c16:0coa) → 2 h2o + nicotinamide adenine dinucleotide phosphate + 7z-hexadecenoyl coenzyme a  (cytosol)
   Genes: LOC100750890 or Scd5

474. Long-Chain-Fatty-Acid Coenzyme A Ligase
   atp c10h12n5o13p3 + coenzyme a + 7z-hexadecenoic acid ⇌ amp c10h12n5o7p + diphosphate + 7z-hexadecenoyl coenzyme a  (cytosol)
   Genes: Acsl4 or Acsbg1 or Acsl3 or Acsbg2 or Slc27a2 or Acsl1 or Acsl6 or Acsl5

475. Palmitoyl Coenzyme A Hydrolase
   h2o + 7z-hexadecenoyl coenzyme a → proton + coenzyme a + 7z-hexadecenoic acid  (cytosol)
   Genes: LOC100753222 or LOC100753824 or Acot7 or Baat or LOC100756541 or Them5 or Them4 or LOC100772859 or LOC100773433 or LOC118238884

476. Carnitine O-Palmitoyltransferase
   l-carnitine + 7z-hexadecenoyl coenzyme a ⇌ coenzyme a + trans-hexadec-2-enoyl carnitine  (cytosol)
   Genes: Cpt1a or Cpt1c or Cpt1b

477. carnitine O-palmitoyltransferase
   l-carnitine + trans-hexadec-2-enoyl-coa ⇌ coenzyme a + trans-hexadec-2-enoyl carnitine  (cytosol)
   Genes: Cpt1c or Cpt1b or Cpt1a

478. C161 transport into the mitochondria
   trans-hexadec-2-enoyl carnitine [cytosol] → trans-hexadec-2-enoyl carnitine [mitochondrion]
   Genes: Slc25a20

479. C161 transport into the mitochondria
   coenzyme a + trans-hexadec-2-enoyl carnitine → l-carnitine + trans-hexadec-2-enoyl-coa  (mitochondrion)
   Genes: Cpt2

480. acyl-CoA thioesterase (C14:0)
   h2o + tetradecanoyl-coa (n-c14:0coa) → proton + coenzyme a + tetradecanoate (n-c14:0)  (cytosol)
   Genes: Acot7 or Acot11 or Acot13 or LOC100773433

481. fatty-acid--CoA ligase (tetradecanoate)
   atp c10h12n5o13p3 + coenzyme a + tetradecanoate (n-c14:0) → amp c10h12n5o7p + diphosphate + tetradecanoyl-coa (n-c14:0coa)  (cytosol)
   Genes: Acsl3

482. Stearoyl Coenzyme A 9-Desaturase
   proton + o2 + nicotinamide adenine dinucleotide phosphate - reduced + tetradecanoyl-coa (n-c14:0coa) → 2 h2o + nicotinamide adenine dinucleotide phosphate + 9e-tetradecenoyl coenzyme a  (cytosol)
   Genes: LOC100750890 or Scd5